De Novo Triacylglycerol Biosynthesis TG(15:0/18:4(6Z,9Z,12Z,15Z)/18:4(6Z,9Z,12Z,15Z)) (SMP0073700, PW074716)

Organism: Bos taurus
Category: Metabolic

Summary
A triglyceride (TG, triacylglycerol, TAG, or triacylglyceride) is an ester derived from glycerol and three fatty acids. Triglycerides are the main constituents of body fat in humans and other animals, as well as vegetable fat. They are also present in the blood to enable the bidirectional transference of adipose fat and blood glucose from the liver, and are a major component of human skin oils (Wikipedia). De novo biosynthesis of triglycerides is also known as the phosphatidic acid pathway, and it is mainly associated with the liver and adipose tissue. All membrane-localized enzymes are coloured dark green in the image. First, dihydroxyacetone phosphate (or glycerone phosphate) from glycolysis is used by the cytosolic enzyme glycerol-3-phosphate dehydrogenase [NAD(+)] to synthesize sn-glycerol 3-phosphate. Second, the mitochondrial outer membrane enzyme glycerol-3-phosphate acyltransferase esterifies an acyl-group to the sn-1 position of sn-glycerol 3-phosphate to form 1-acyl-sn-glycerol 3-phosphate (lysophosphatidic acid or LPA). The next three steps are localized to the endoplasmic reticulum membrane. The enzyme 1-acyl-sn-glycerol-3-phosphate acyltransferase converts LPA into phosphatidic acid (1,2-diacyl-sn-glycerol 3-phosphate) by esterifying an acyl-group to the sn-2 position of the glycerol backbone. Next, magnesium-dependent phosphatidate phosphatase catalyzes the conversion of phosphatidic acid into diacylglycerol. Last, the enzyme diacylglycerol O-acyltransferase synthesizes triacylglycerol from diacylglycerol and a fatty acyl-CoA.

Proteins
Glycerol-3-phosphate dehydrogenase [NAD(+)], cytoplasmic (GPD1, Q5EA88); Dihydroxyacetone phosphate acyltransferase (GNPAT, A4IF87); Lipin 1 (LPIN1, E1BPE8); Diacylglycerol O-acyltransferase 1 (DGAT1, Q8MK44); 1-acyl-sn-glycerol-3-phosphate acyltransferase alpha (AGPAT1, Q95JH2)

Metabolites
Coenzyme A; DG(15:0/18:4(6Z,9Z,12Z,15Z)/0:0); Dihydroxyacetone phosphate; Glycerol 3-phosphate; Hydrogen Ion; LPA(15:0/0:0); NAD; NADH; PA(15:0/18:4(6Z,9Z,12Z,15Z)); Pentadecanoyl-CoA; Phosphate; Stearidonoyl-CoA; TG(15:0/18:4(6Z,9Z,12Z,15Z)/18:4(6Z,9Z,12Z,15Z)); Water

Reactions and transport
1. NADH + Dihydroxyacetone phosphate + Hydrogen Ion => NAD + Glycerol 3-phosphate; catalysed by Glycerol-3-phosphate dehydrogenase [NAD(+)], cytoplasmic (GPD1)
2. Pentadecanoyl-CoA + Glycerol 3-phosphate => Coenzyme A + LPA(15:0/0:0); catalysed by Dihydroxyacetone phosphate acyltransferase (GNPAT)
3. Transport: LPA(15:0/0:0) [Mitochondrial Outer Membrane] => LPA(15:0/0:0) [Endoplasmic Reticulum Membrane]
4. LPA(15:0/0:0) + Stearidonoyl-CoA => Coenzyme A + PA(15:0/18:4(6Z,9Z,12Z,15Z)); catalysed by 1-acyl-sn-glycerol-3-phosphate acyltransferase alpha (AGPAT1)
5. Water + PA(15:0/18:4(6Z,9Z,12Z,15Z)) => DG(15:0/18:4(6Z,9Z,12Z,15Z)/0:0) + Phosphate; catalysed by Lipin 1 (LPIN1)
6. DG(15:0/18:4(6Z,9Z,12Z,15Z)/0:0) + Stearidonoyl-CoA => Coenzyme A + TG(15:0/18:4(6Z,9Z,12Z,15Z)/18:4(6Z,9Z,12Z,15Z)); catalysed by Diacylglycerol O-acyltransferase 1 (DGAT1)

Linked pathways
Glycolysis via Dihydroxyacetone phosphate